Cardiolipin Biosynthesis CL(8:0/11:0/19:0/i-20:0) (SMP0226754)

Organism: Homo sapiens
Category: Metabolite Pathway / Metabolic

Description:
Cardiolipin (CL) is an important component of the inner mitochondrial membrane where it constitutes about 20% of the total lipid composition. It is essential for the optimal function of numerous enzymes that are involved in mitochondrial energy metabolism (Wikipedia). Cardiolipin biosynthesis occurs mainly in the mitochondria, but there also exists an alternative synthesis route for CDP-diacylglycerol that takes place in the endoplasmic reticulum. This second route may supplement this pathway. All membrane-localized enzymes are coloured dark green in the image. First, dihydroxyacetone phosphate (or glycerone phosphate) from glycolysis is used by the cytosolic enzyme glycerol-3-phosphate dehydrogenase [NAD(+)] to synthesize sn-glycerol 3-phosphate. Second, the mitochondrial outer membrane enzyme glycerol-3-phosphate acyltransferase esterifies an acyl-group to the sn-1 position of sn-glycerol 3-phosphate to form 1-acyl-sn-glycerol 3-phosphate (lysophosphatidic acid or LPA). Third, the enzyme 1-acyl-sn-glycerol-3-phosphate acyltransferase converts LPA into phosphatidic acid (PA or 1,2-diacyl-sn-glycerol 3-phosphate) by esterifying an acyl-group to the sn-2 position of the glycerol backbone. PA is then transferred to the inner mitochondrial membrane to continue cardiolipin synthesis. Fourth, magnesium-dependent phosphatidate cytidylyltransferase catalyzes the conversion of PA into CDP-diacylglycerol. Fifth, CDP-diacylglycerol--glycerol-3-phosphate 3-phosphatidyltransferase synthesizes phosphatidylglycerophosphate (PGP). Sixth, phosphatidylglycerophosphatase and protein-tyrosine phosphatase dephosphorylates PGP to form phosphatidylglycerol (PG). Last, cardiolipin synthase catalyzes the synthesis of cardiolipin by transferring a phosphatidyl group from a second CDP-diacylglycerol to PG. It requires a divalent metal cation cofactor.

References:
PMID 16678169, PMID 21173190, PMID 22409430, PMID 18238778, PMID 16460752, PMID 24549054, PMID 7772607, PMID 14702039, PMID 17974005